Tropheryma_whipplei_str._Twist_SEED_model (yw595/SEED), a genome-scale metabolic model of Tropheryma whipplei str. Twist: subsystems with one or two reactions

Teichoic and lipoteichoic acids biosynthesis
1. Undecaprenyl-diphosphate phosphohydrolase, EC 3.6.1.27
   H2O + Bactoprenyl diphosphate → Phosphate + H+ + Undecaprenylphosphate  (cytosol)
   Genes: peg.315

Leucine Degradation and HMG-CoA Metabolism
1. L-Leucine:2-oxoglutarate aminotransferase, EC 2.6.1.6
   2-Oxoglutarate + L-Leucine ⇌ L-Glutamate + 4MOP  (cytosol)
   Genes: peg.208
2. 3-methylbutanoyl-CoA:enzyme N6-(dihydrolipoyl)lysine, EC 2.3.1.168
   Dihydrolipoamide + Isovaleryl-CoA ⇌ CoA + S-(3-Methylbutanoyl)-dihydrolipoamide-E  (cytosol)
   Genes: peg.503

Alanine biosynthesis
1. L-Valine:2-oxoglutarate aminotransferase, EC 2.6.1.6
   2-Oxoglutarate + L-Valine ⇌ L-Glutamate + 3-Methyl-2-oxobutanoate  (cytosol)
   Genes: peg.208

Isoleucine degradation
1. L-Isoleucine:2-oxoglutarate aminotransferase, EC 2.6.1.42
   2-Oxoglutarate + L-Isoleucine ⇌ L-Glutamate + 3MOP  (cytosol)
   Genes: peg.208
2. (S)-2-methylbutanoyl-CoA:enzyme N6-(dihydrolipoyl)lysine, EC 2.3.1.168
   Dihydrolipoamide + 2-Methylbutyryl-CoA ⇌ CoA + S-(2-Methylbutanoyl)-dihydrolipoamide-E  (cytosol)
   Genes: peg.503

Pyruvate metabolism II: acetyl-CoA, acetogenesis from pyruvate
1. 2-(alpha-Hydroxyethyl)thiamine diphosphate:lipoamide, EC 1.2.4.1
   Lipoamide + 2-Hydroxyethyl-ThPP ⇌ TPP + S-Acetyldihydrolipoamide  (cytosol)
   Genes: (peg.255) or (peg.789 and peg.790)
2. acetyl-CoA:enzyme N6-(dihydrolipoyl)lysine S-acetyltransferase, EC 2.3.1.12
   Acetyl-CoA + Dihydrolipoamide ⇌ CoA + S-Acetyldihydrolipoamide  (cytosol)
   Genes: peg.788

One-carbon metabolism by tetrahydropterines
1. 5-Formyltetrahydrofolate cyclo-ligase (ADP-forming), EC 6.3.3.2
   ATP + 5-Formyltetrahydrofolate → ADP + Phosphate + 5-10-Methenyltetrahydrofolate  (cytosol)
   Genes: peg.667

Methicillin resistance in Staphylococci
1. UDP-N-acetylmuramoyl-L-alanyl-D-glutamate:meso-2,6-, EC 6.3.2.13
   ATP + meso-2,6-Diaminopimelate + UDP-N-acetylmuramoyl-L-alanyl-D-glutamate → ADP + Phosphate + H+ + UDP-N-acetylmuramoyl-L-alanyl-D-gamma-glutamyl-meso-2-6-diaminopimelate  (cytosol)
   Genes: peg.225

Deoxyribose and Deoxynucleoside Catabolism
1. Deoxyadenosine:orthophosphate ribosyltransferase, EC 2.4.2.4
   Phosphate + H+ + Deoxyadenosine ⇌ Adenine + deoxyribose-1-phosphate  (cytosol)
   Genes: peg.18
2. Deoxyguanosine:orthophosphate ribosyltransferase, EC 2.4.2.4
   Phosphate + H+ + Deoxyguanosine ⇌ Guanine + deoxyribose-1-phosphate  (cytosol)
   Genes: peg.18

Glycerol and Glycerol-3-phosphate Uptake and Utilization
1. sn-Glycerol-3-phosphate:NADP+ 2-oxidoreductase, EC 1.1.1.94
   NADP + Glycerol-3-phosphate ⇌ NADPH + H+ + Glycerone-phosphate  (cytosol)
   Genes: peg.506
2. sn-Glycerol-3-phosphate:NAD+ 2-oxidoreductase, EC 1.1.1.8
   NAD + Glycerol-3-phosphate ⇌ NADH + H+ + Glycerone-phosphate  (cytosol)
   Genes: peg.506

D-ribose utilization
1. D-Ribose-5-phosphate ketol-isomerase, EC 5.3.1.6
   ribose-5-phosphate ⇌ D-Ribulose5-phosphate  (cytosol)
   Genes: peg.397

Carotenoids
1. Dimethylallyl-diphosphate:isopentenyl-diphosphate, EC 2.5.1.10
   Isopentenyldiphosphate + DMAPP → PPi + Geranyldiphosphate  (cytosol)
   Genes: (peg.217) or (peg.54)
2. Geranyl-diphosphate:isopentenyl-diphosphate geranyltrans-transferase, EC 2.5.1.10
   Isopentenyldiphosphate + Geranyldiphosphate → PPi + Farnesyldiphosphate  (cytosol)
   Genes: (peg.217) or (peg.54)

Siderophore enterobactin biosynthesis and ferric enterbactin transport
1. Chorismate hydroxymutase, EC 5.4.4.2
   Chorismate ⇌ Isochorismate  (cytosol)
   Genes: peg.52

Pyridoxin (Vitamin B6) Biosynthesis
1. D-erythrose 4-phosphate:NAD+ oxidoreductase, EC 1.2.1.72
   H2O + NAD + D-Erythrose4-phosphate ⇌ NADH + 2 H+ + 4-Phosphoerythronate  (cytosol)
   Genes: peg.300
2. rxn05144
   L-Glutamine + Glyceraldehyde3-phosphate + D-Ribulose5-phosphate → 3 H2O + Phosphate + Pyridoxal phosphate + L-Glutamate + 2 H+  (cytosol)
   Genes: peg.264 and peg.265

Ubiquinone Biosynthesis
1. rxn03397, EC 2.1.1.-
   S-Adenosyl-L-methionine + 2-Octaprenyl-6-methoxy-1,4-benzoquinone → S-Adenosyl-homocysteine + H+ + 2-Octaprenyl-3-methyl-6-methoxy-1,4-benzoquinone  (cytosol)
   Genes: peg.53

L-ascorbate utilization (and related gene clusters)
1. L-ribulose-5-phosphate 4-epimerase, EC 5.1.3.4
   L-ribulose-5-phosphate ⇌ D-Xylulose5-phosphate  (cytosol)
   Genes: peg.647

Nudix proteins (nucleoside triphosphate hydrolases)
1. dUTP nucleotidohydrolase, EC 3.6.1.23
   H2O + dUTP → PPi + dUMP  (cytosol)
   Genes: peg.487

Pyruvate metabolism I: anaplerotic reactions, PEP
1. Pyruvate:carbon-dioxide ligase (ADP-forming), EC 6.4.1.1
   ATP + Pyruvate + H2CO3 ⇌ ADP + Phosphate + Oxaloacetate + H+  (cytosol)
   Genes: peg.630
2. ATP:pyruvate O2-phosphotransferase, EC 2.7.1.40
   ATP + Pyruvate ⇌ ADP + Phosphoenolpyruvate  (cytosol)
   Genes: peg.290

Serine-glyoxylate cycle
1. 5,10-Methenyltetrahydrofolate 5-hydrolase(decyclizing), EC 6.3.4.3
   H2O + 5-10-Methenyltetrahydrofolate ⇌ H+ + 10-Formyltetrahydrofolate  (cytosol)
   Genes: peg.634

Phenylalanine and Tyrosine Branches from Chorismate
1. L-arogenate:NAD+ oxidoreductase, EC 1.3.1.43
   NAD + Pretyrosine → NADH + CO2 + L-Tyrosine  (cytosol)
   Genes: peg.50
2. L-arogenate:NAD+ oxidoreductase, EC 1.3.1.43
   NADP + Pretyrosine → NADPH + CO2 + L-Tyrosine  (cytosol)
   Genes: peg.50

Proline Synthesis
1. L-Proline:NAD+ 5-oxidoreductase, EC 1.5.1.2
   NAD + L-Proline ⇌ NADH + H+ + 1-Pyrroline-5-carboxylate  (cytosol)
   Genes: peg.752
2. L-Proline:NADP+ 5-oxidoreductase, EC 1.5.1.2
   NADP + L-Proline ⇌ NADPH + H+ + 1-Pyrroline-5-carboxylate  (cytosol)
   Genes: peg.752

TCA Cycle
1. Dihydrolipoamide:NAD+ oxidoreductase, EC 1.8.1.4
   NAD + Dihydrolipoamide ⇌ NADH + H+ + Lipoamide  (cytosol)
   Genes: (peg.19) or (peg.502)

tRNA processing
1. Uracil hydro-lyase (adding D-ribose 5-phosphate), EC 4.2.1.70
   Uracil + ribose-5-phosphate ⇌ H2O + Pseudouridine 5'-phosphate  (cytosol)
   Genes: (peg.511) or (peg.526 and peg.87)

Thiamin biosynthesis
1. ATP:thiamin pyrophosphotransferase, EC 2.7.6.2
   ATP + Thiamin ⇌ AMP + TPP  (cytosol)
   Genes: peg.8

Valine degradation
1. 2-methylpropanoyl-CoA:enzyme N6-(dihydrolipoyl)lysine, EC 2.3.1.168
   Dihydrolipoamide + Isobutyryl-CoA ⇌ CoA + S-(2-Methylpropionyl)-dihydrolipoamide  (cytosol)
   Genes: peg.503

Glu-tRNA(Gln) transamidation
1. L-Glutamate:tRNA(Glu) ligase (AMP-forming), EC 6.1.1.24
   ATP + L-Glutamate + H+ + tRNA-Glu → PPi + AMP + L-Glutamyl-tRNA-Glu  (cytosol)
   Genes: peg.209

Inorganic Sulfur Assimilation
1. Ferredoxin:NADP+ oxidoreductase, EC 1.18.1.2
   NADP + H+ + Reducedferredoxin ⇌ NADPH + Oxidizedferredoxin  (cytosol)
   Genes: peg.55

Glycolate, glyoxylate interconversions
1. 2-Phosphoglycolate phosphohydrolase, EC 3.1.3.18
   H2O + 2-Phosphoglycolate → Phosphate + H+ + Glycolate  (cytosol)
   Genes: peg.770

Entner-Doudoroff Pathway
1. 6-Phospho-D-glucono-1,5-lactone lactonohydrolase, EC 3.1.1.31
   H2O + 6-phospho-D-glucono-1-5-lactone ⇌ H+ + 6-Phospho-D-gluconate  (cytosol)
   Genes: peg.308

Terminal cytochrome C oxidases
1. Ferrocytochrome-c:oxygen oxidoreductase, EC 1.9.3.1
   O2 + 4 H+ + 4 Cytochrome c2+ ⇌ 2 H2O + 4 Cytochrome c3+  (cytosol)
   Genes: peg.243 and peg.244 and peg.246

Glutamine, Glutamate, Aspartate and Asparagine Biosynthesis
1. L-Glutamate:ammonia ligase (ADP-forming), EC 6.3.1.2
   ATP + NH3 + L-Glutamate → ADP + Phosphate + L-Glutamine + H+  (cytosol)
   Genes: peg.261

Chorismate Synthesis
1. Chorismate pyruvatemutase, EC 5.4.99.5
   Chorismate → Prephenate  (cytosol)
   Genes: peg.793

Cobalamin synthesis
1. adenosylcobyric acid synthase (glutamine-hydrolysing), EC 6.3.5.10
   4 H2O + 4 ATP + 4 L-Glutamine + Adenosyl cobyrinate diamide ⇌ 4 ADP + 4 Phosphate + 4 L-Glutamate + 4 H+ + Adenosylcobyric acid  (cytosol)
   Genes: peg.497

tRNA modification Archaea Henri
1. GTP 7,8-8,9-dihydrolase, EC 3.5.4.16
   H2O + GTP → Formate + H+ + 7,8-Dihydroneopterin 3'-triphosphate  (cytosol)
   Genes: peg.587

Biotin biosynthesis
1. Biotin:CoA ligase (AMP-forming), EC 6.2.1.11
   PPi + Biotinyl-5-AMP → ATP + H+ + BIOT  (cytosol)
   Genes: peg.24